Sulfur cycle - Enterococcus devriesei
KEGG pathway ede01320
Organism: Enterococcus devriesei (Prokaryotes > Bacteria > Bacilli > Enterococcus)
Projected from a reference pathway through KEGG orthologs, so not all of it need apply to this organism.
Only part of this genome's gene assignments is listed here.
Class: Pathway map

Sulfur is one of the six most common chemical elements CHNOPS that constitute living organisms. This map shows a biogeochemical cycle of sulfur compounds and how different microorganisms are responsible for chemical transformations under different environments including atmospheric, hydrospheric and lithospheric environments. Details of chemical reactions and responsible enzymes are shown in map00920 for Sulfur metabolism. Here chemical transformations are represented by KEGG modules, including sulfur reduction from elemental sulfur to hydrogen sulfide by sulfur-reducing bacteria and archaea, sulfide oxidation from hydrogen sulfide to elemental sulfur by sulfur-oxidizing phototrophs, sulfur oxidataion from thiosulfate to sulfate by sulfur-oxidizing chemotrophs, dissimilatory sulfate reduction by sulfate-reducing bacteria and archaea, and assimilatory sulfate reduction by both prokaryotes and eukaryotes excluding animals.

## Reactions
* Hydrogen sulfide => L-Cysteine. O-Acetyl-L-serine + Hydrogen sulfide <=> L-Cysteine + Acetate (R00897, EC 2.5.1.47). Catalysed by cysteine synthase: cysK (AAEO79_07205), AAEO79_12365.

## Modules complete in this genome
* Cysteine biosynthesis, serine => cysteine (M00021)
